# Mycolic acid biosynthesis - Enterobacter sp. ODB01
KEGG pathway end00074
Organism: Enterobacter sp. ODB01 (Prokaryotes > Bacteria > Enterobacteria > Enterobacter)
The steps and any description are KEGG's general ones. This genome's genes are matched to them by orthology.
Class: Metabolism > Lipid metabolism

Reactions
  Malonyl-CoA + Acyl-carrier protein => Malonyl-[acyl-carrier protein]. Malonyl-CoA + Acyl-carrier protein <=> CoA + Malonyl-[acyl-carrier protein] (R01626, EC 2.3.1.39). Catalysed by [acyl-carrier-protein] S-malonyltransferase: A4308_13245.
  Apo-[acyl-carrier protein] => Acyl-carrier protein. CoA + Apo-[acyl-carrier protein] <=> Adenosine 3',5'-bisphosphate + Acyl-carrier protein (R01625, EC 2.7.8.7). Catalysed by holo-[acyl-carrier protein] synthase: acpS (A4308_21360); enterobactin synthetase component D / holo-[acyl-carrier protein] synthase: A4308_09770.

Other genes on the map
  A4308_13255: acyl carrier protein [K02078]
  A4308_19060: coronafacic acid synthetase [K02078]
